Cardiolipin Biosynthesis CL(i-14:0/i-12:0/a-21:0/a-25:0) (SMP0061724, PW062676)

Organism: Homo sapiens
Category: Disease

Reactions:
1. NADH + Dihydroxyacetone phosphate + Hydrogen Ion => NAD + Glycerol 3-phosphate; enzyme: Glycerol-3-phosphate dehydrogenase [NAD(+)], cytoplasmic (GPD1)
2. Isotetradecanoyl-CoA + Glycerol 3-phosphate => Coenzyme A + LPA(i-14:0/0:0); enzyme: Glycerol-3-phosphate acyltransferase 1, mitochondrial (GPAM)
3. LPA(i-14:0/0:0) + Isododecanoyl-CoA => Coenzyme A + PA(i-14:0/i-12:0); enzyme: 1-acyl-sn-glycerol-3-phosphate acyltransferase epsilon (AGPAT5)
4. PA(i-14:0/i-12:0) + Cytidine triphosphate => CDP-DG(i-14:0/i-12:0) + Pyrophosphate; enzyme: Phosphatidate cytidylyltransferase 2 (CDS2); EC 2.7.7.41
5. CDP-DG(i-14:0/i-12:0) + Glycerol 3-phosphate => Cytidine monophosphate + PGP(i-14:0/i-12:0); enzyme: CDP-diacylglycerol--glycerol-3-phosphate 3-phosphatidyltransferase, mitochondrial (PGS1); EC 2.7.8.5
6. Water + PGP(i-14:0/i-12:0) => PG(i-14:0/i-12:0) + Phosphate; enzyme: Phosphatidylglycerophosphatase and protein-tyrosine phosphatase 1 (PTPMT1)
7. PG(i-14:0/i-12:0) + CDP-DG(a-21:0/a-25:0) => Cytidine monophosphate + CL(i-14:0/i-12:0/a-21:0/a-25:0); enzyme: Cardiolipin synthase (CRLS1)

Linked pathways:
Glycolysis via Dihydroxyacetone phosphate

Proteins:
Phosphatidate cytidylyltransferase 2 (CDS2, O95674); Cardiolipin synthase (CRLS1, Q9UJA2); CDP-diacylglycerol--glycerol-3-phosphate 3-phosphatidyltransferase, mitochondrial (PGS1, Q32NB8); Glycerol-3-phosphate acyltransferase 1, mitochondrial (GPAM, Q9HCL2); Glycerol-3-phosphate dehydrogenase [NAD(+)], cytoplasmic (GPD1, P21695); Phosphatidylglycerophosphatase and protein-tyrosine phosphatase 1 (PTPMT1, Q8WUK0); 1-acyl-sn-glycerol-3-phosphate acyltransferase epsilon (AGPAT5, Q9NUQ2)

Metabolites:
CDP-DG(a-21:0/a-25:0); CDP-DG(i-14:0/i-12:0); CL(i-14:0/i-12:0/a-21:0/a-25:0); Coenzyme A; Cytidine monophosphate; Cytidine triphosphate; Dihydroxyacetone phosphate; Glycerol 3-phosphate; Hydrogen Ion; Isododecanoyl-CoA; Isotetradecanoyl-CoA; LPA(i-14:0/0:0); NAD; NADH; PA(i-14:0/i-12:0); PG(i-14:0/i-12:0); PGP(i-14:0/i-12:0); Phosphate; Pyrophosphate; Water

Summary:
Cardiolipin (CL) is an important component of the inner mitochondrial membrane where it constitutes about 20% of the total lipid composition. It is essential for the optimal function of numerous enzymes that are involved in mitochondrial energy metabolism. (Wikipedia) Cardiolipin biosynthesis occurs mainly in the mitochondria, but there also exists an alternative synthesis route for CDP-diacylglycerol that takes place in the endoplasmic reticulum. This second route may supplement this pathway. All membrane-localized enzymes are coloured dark green in the image. First, dihydroxyacetone phosphate (or glycerone phosphate) from glycolysis is used by the cytosolic enzyme glycerol-3-phosphate dehydrogenase [NAD(+)] to synthesize sn-glycerol 3-phosphate. Second, the mitochondrial outer membrane enzyme glycerol-3-phosphate acyltransferase esterifies an acyl-group to the sn-1 position of sn-glycerol 3-phosphate to form 1-acyl-sn-glycerol 3-phosphate (lysophosphatidic acid or LPA). Third, the enzyme 1-acyl-sn-glycerol-3-phosphate acyltransferase converts LPA into phosphatidic acid (PA or 1,2-diacyl-sn-glycerol 3-phosphate) by esterifying an acyl-group to the sn-2 position of the glycerol backbone. PA is then transferred to the inner mitochondrial membrane to continue cardiolipin synthesis. Fourth, magnesium-dependent phosphatidate cytidylyltransferase catalyzes the conversion of PA into CDP-diacylglycerol. Fifth, CDP-diacylglycerol--glycerol-3-phosphate 3-phosphatidyltransferase synthesizes phosphatidylglycerophosphate (PGP). Sixth, phosphatidylglycerophosphatase and protein-tyrosine phosphatase dephosphorylates PGP to form phosphatidylglycerol (PG). Last, cardiolipin synthase catalyzes the synthesis of cardiolipin by transferring a phosphatidyl group from a second CDP-diacylglycerol to PG. It requires a divalent metal cation cofactor. Newly synthesized cardiolipins undergo remodeling, a process carried out by the enzyme tafazzin. A mutated tafazzin gene disrupts this post-synthetic remodeling and causes Barth syndrome (BTHS), an X-linked human disease (PMID: 16973164). BTHS patients seem to lack acyl specificity and consequently, many potential cardiolipin species can exist (PMID: 16226238).

References:
PMID 16678169, PMID 21173190, PMID 22409430, PMID 18238778, PMID 16460752, PMID 24549054, PMID 7772607, PMID 14702039, PMID 17974005